One subsystem of KBase model GCF_000829395.1, a genome-scale metabolic model of Paucilactobacillus hokkaidonensis JCM 18461: 6 reactions and 1 gene.
The model file names no subsystems; reactions are grouped by the subsystem or pathway that their identifiers have in BiGG, VMH, KEGG or MetaCyc, so a group may be only a fragment of its pathway.

1. (S)-3-Hydroxyhexadecanoyl-CoA:NAD+ oxidoreductase, EC 1.1.1.211, 1.1.1.35
   NAD + (S)-3-Hydroxyhexadecanoyl-CoA <=> NADH + H+ + 3-Oxopalmitoyl-CoA  (cytosol)
   Genes: LOOC260_RS09335

2. (S)-3-Hydroxytetradecanoyl-CoA:NAD+ oxidoreductase, EC 1.1.1.211, 1.1.1.35
   NAD + (S)-3-Hydroxytetradecanoyl-CoA <=> NADH + H+ + 3-Oxotetradecanoyl-CoA  (cytosol)
   Genes: LOOC260_RS09335

3. (S)-Hydroxydecanoyl-CoA:NAD+ oxidoreductase, EC 1.1.1.211, 1.1.1.35
   NAD + (S)-Hydroxydecanoyl-CoA <=> NADH + H+ + 3-Oxodecanoyl-CoA  (cytosol)
   Genes: LOOC260_RS09335

4. (S)-Hydroxyhexanoyl-CoA:NAD+ oxidoreductase, EC 1.1.1.211, 1.1.1.35
   NAD + (S)-Hydroxyhexanoyl-CoA <=> NADH + H+ + 3-Oxohexanoyl-CoA  (cytosol)
   Genes: LOOC260_RS09335

5. (S)-3-Hydroxydodecanoyl-CoA:NAD+ oxidoreductase, EC 1.1.1.211, 1.1.1.35
   NAD + (S)-3-Hydroxydodecanoyl-CoA <=> NADH + H+ + 3-Oxododecanoyl-CoA  (cytosol)
   Genes: LOOC260_RS09335

6. (S)-Hydroxyoctanoyl-CoA:NAD+ oxidoreductase, EC 1.1.1.211, 1.1.1.35
   NAD + (S)-Hydroxyoctanoyl-CoA <=> NADH + H+ + 3-Oxooctanoyl-CoA  (cytosol)
   Genes: LOOC260_RS09335

Subsystem: Fatty acid elongation